Fatty Acid Degradation in Bacillus subtilis subsp. subtilis str. 168
Subsystem of PheH2_transposed_filled_constrained (YahyaFarooqi/AntiGEM), a genome-scale metabolic model of Bacillus subtilis subsp. subtilis str. 168. It holds 5 reactions and 9 genes.
The model file names no subsystems; reactions are grouped by the subsystem or pathway that their identifiers have in BiGG, VMH, KEGG or MetaCyc, so a group may be only a fragment of its pathway.

- H+ + Trans-Hex-2-enoyl-CoA + Nicotinamide adenine dinucleotide - reduced => Hexanoyl-CoA (n-C6:0CoA) + Nicotinamide adenine dinucleotide in the cytosol. Acyl-CoA dehydrogenase (hexanoyl-CoA) (EC 1.3.1.44), encoded by acdA or mmgC.
- Crotonoyl-CoA + H+ + Nicotinamide adenine dinucleotide - reduced => Butanoyl-CoA + Nicotinamide adenine dinucleotide in the cytosol. Acyl-CoA dehydrogenase (butanoyl-CoA) (EC 1.3.1.44, 1.3.99.2, 1.3.1.9), encoded by fadE or mmgC or acdA or ldeJ or ydbM.
- H+ + Nicotinamide adenine dinucleotide - reduced + Trans-Oct-2-enoyl-CoA => Nicotinamide adenine dinucleotide + Octanoyl-CoA (n-C8:0CoA) in the cytosol. Acyl-CoA dehydrogenase (octanoyl-CoA) (EC 1.3.99.3), encoded by mmgC or acdA.
- H+ + Nicotinamide adenine dinucleotide - reduced + Trans-Tetradec-2-enoyl-CoA => Nicotinamide adenine dinucleotide + Tetradecanoyl-CoA (n-C14:0CoA) in the cytosol. Acyl-CoA dehydrogenase (tetradecanoyl-CoA) (EC 1.3.99.3), encoded by acdA or mmgC.
- ATP + Coenzyme A + Octadecanoate (n-C18:0) => AMP + Diphosphate + Stearyl CoA n C180CoA in the cytosol. Fatty acid  CoA ligase  octadecanoate (EC 6.2.1.3), encoded by lcfB or yhfT or ldeI or lcfA.